# Cardiolipin Biosynthesis CL(18:2(9Z,12Z)/22:6(4Z,7Z,10Z,13Z,16Z,19Z)/18:1(9Z)/18:4(6Z,9Z,12Z,15Z)) (SMP0255783)

Organism: Homo sapiens
Category: Metabolite Pathway / Metabolic

## Description
Cardiolipin (CL) is an important component of the inner mitochondrial membrane where it constitutes about 20% of the total lipid composition. It is essential for the optimal function of numerous enzymes that are involved in mitochondrial energy metabolism (Wikipedia). Cardiolipin biosynthesis occurs mainly in the mitochondria, but there also exists an alternative synthesis route for CDP-diacylglycerol that takes place in the endoplasmic reticulum. This second route may supplement this pathway. All membrane-localized enzymes are coloured dark green in the image. First, dihydroxyacetone phosphate (or glycerone phosphate) from glycolysis is used by the cytosolic enzyme glycerol-3-phosphate dehydrogenase [NAD(+)] to synthesize sn-glycerol 3-phosphate. Second, the mitochondrial outer membrane enzyme glycerol-3-phosphate acyltransferase esterifies an acyl-group to the sn-1 position of sn-glycerol 3-phosphate to form 1-acyl-sn-glycerol 3-phosphate (lysophosphatidic acid or LPA). Third, the enzyme 1-acyl-sn-glycerol-3-phosphate acyltransferase converts LPA into phosphatidic acid (PA or 1,2-diacyl-sn-glycerol 3-phosphate) by esterifying an acyl-group to the sn-2 position of the glycerol backbone. PA is then transferred to the inner mitochondrial membrane to continue cardiolipin synthesis. Fourth, magnesium-dependent phosphatidate cytidylyltransferase catalyzes the conversion of PA into CDP-diacylglycerol. Fifth, CDP-diacylglycerol--glycerol-3-phosphate 3-phosphatidyltransferase synthesizes phosphatidylglycerophosphate (PGP). Sixth, phosphatidylglycerophosphatase and protein-tyrosine phosphatase dephosphorylates PGP to form phosphatidylglycerol (PG). Last, cardiolipin synthase catalyzes the synthesis of cardiolipin by transferring a phosphatidyl group from a second CDP-diacylglycerol to PG. It requires a divalent metal cation cofactor.

## Reactions among these elements
1. Dihydroxyacetone phosphate + NADH => Glycerol 3-phosphate + NAD; enzyme: Glycerol-3-phosphate dehydrogenase [NAD(+)], cytoplasmic (GPD1)
2. Linoleoyl-CoA + Glycerol 3-phosphate => Coenzyme A + LysoPA(18:2(9Z,12Z)/0:0); enzyme: Glycerol-3-phosphate acyltransferase (GPAM), glycerol-3-phosphate acyltransferase
3. LysoPA(18:2(9Z,12Z)/0:0) + Docosahexaenoyl-CoA => PA(18:2(9Z,12Z)/22:6(4Z,7Z,10Z,13Z,16Z,19Z)) + Coenzyme A; enzyme: 1-Acyl-sn-glycerol-3-phosphate acyltransferase epsilon (AGPAT5)
4. Cytidine triphosphate + PA(18:2(9Z,12Z)/22:6(4Z,7Z,10Z,13Z,16Z,19Z)) => Pyrophosphate + CDP-DG(18:2(9Z,12Z)/22:6(4Z,7Z,10Z,13Z,16Z,19Z)); enzyme: Phosphatidate cytidylyltransferase 2 (CDS2)
5. CDP-DG(18:2(9Z,12Z)/22:6(4Z,7Z,10Z,13Z,16Z,19Z)) + Glycerol 3-phosphate => PGP(18:2(9Z,12Z)/22:6(4Z,7Z,10Z,13Z,16Z,19Z)) + Cytidine monophosphate; enzyme: CDP-diacylglycerol--glycerol-3-phosphate 3-phosphatidyltransferase, mitochondrial (PGS1)

## Proteins
Glycerol-3-phosphate dehydrogenase [NAD(+)], cytoplasmic (GPD1, P21695); 1-Acyl-sn-glycerol-3-phosphate acyltransferase epsilon (AGPAT5, Q9NUQ2); Phosphatidate cytidylyltransferase 2 (CDS2, O95674); CDP-diacylglycerol--glycerol-3-phosphate 3-phosphatidyltransferase, mitochondrial (PGS1, Q32NB8); Phosphatidylglycerophosphatase and protein-tyrosine phosphatase 1 (PTPMT1, Q8WUK0); Cardiolipin synthase (CRLS1, Q9UJA2); Glycerol-3-phosphate acyltransferase

## Genes in the diagram
GPAM

## Metabolites
CDP-DG(18:2(9Z,12Z)/22:6(4Z,7Z,10Z,13Z,16Z,19Z)); Coenzyme A; Cytidine monophosphate; Cytidine triphosphate; Dihydroxyacetone phosphate; Docosahexaenoyl-CoA; Glycerol 3-phosphate; Hydrogen Ion; Linoleoyl-CoA; LysoPA(18:2(9Z,12Z)/0:0); NAD; NADH; PA(18:2(9Z,12Z)/22:6(4Z,7Z,10Z,13Z,16Z,19Z)); PG(16:0/16:0); PGP(18:2(9Z,12Z)/22:6(4Z,7Z,10Z,13Z,16Z,19Z)); Phosphate; Pyrophosphate; Water

## References
PMID 16678169, PMID 21173190, PMID 22409430, PMID 16460752, PMID 24549054, PMID 7772607, PMID 14702039, PMID 17974005